One subsystem of 170187.11 (emmamglass/PATHGENN), a genome-scale metabolic model of Streptococcus pneumoniae TIGR4: 35 reactions.
The model file names no subsystems; reactions are grouped by the subsystem or pathway that their identifiers have in BiGG, VMH, KEGG or MetaCyc, so a group may be only a fragment of its pathway.

reaction | equation | compartment | EC | gene rule | PMID
L-leucine transport via diffusion (extracellular to periplasm) | L-Leucine [extracellular] → L-Leucine [cytosol] | several | - | - | -
Folate Transport (Plasma Membrane) | Folate [extracellular] → Folate [cytosol] | several | - | - | -
L-arginine transport via diffusion (extracellular to periplasm) | L-Arginine [extracellular] → L-Arginine [cytosol] | several | - | - | -
manganese transport in via permease (no H+) | Mn2+ [extracellular] → Mn2+ [cytosol] | several | - | - | -
Pantothenate transport via diffusion (extracellular to periplasm) | PAN [extracellular] → PAN [cytosol] | several | - | - | -
L-histidine transport via diffusion (extracellular to periplasm) | L-Histidine [extracellular] → L-Histidine [cytosol] | several | - | - | -
TRANS-RXN0-240.cp | BIOT [extracellular] → BIOT [cytosol] | several | - | - | -
L-Leucine Transport In Via Sodium Symport | Na+ [extracellular] + L-Leucine [extracellular] → Na+ [cytosol] + L-Leucine [cytosol] | several | - | - | -
Trans-Rxnbwi-115362.Ce.Maizeexp.Val_Val | L-Valine [extracellular] → L-Valine [cytosol] | several | - | - | -
tryptophan uptake | L-Tryptophan [extracellular] → L-Tryptophan [cytosol] | several | - | - | -
L-lysine transport via diffusion (extracellular to periplasm) | L-Lysine [extracellular] → L-Lysine [cytosol] | several | - | - | -
Vitamin B6 Transport (Plasma Membrane) | Pyridoxol [extracellular] → Pyridoxol [cytosol] | several | - | - | -
Riboflavin permease | Riboflavin [extracellular] → Riboflavin [cytosol] | several | - | - | -
Nicotinamide Transport | Nicotinamide [extracellular] → Nicotinamide [cytosol] | several | - | - | -
calcium (Ca+2) transport via diffusion (extracellular to periplasm) | Ca2+ [extracellular] → Ca2+ [cytosol] | several | - | - | -
L-methionine transport via diffusion (extracellular to periplasm) | L-Methionine [extracellular] → L-Methionine [cytosol] | several | - | - | -
cytosine transport via diffusion (extracellular to periplasm) | Cytosine [extracellular] → Cytosine [cytosol] | several | - | - | -
Potassium uptake | K+ [extracellular] → K+ [cytosol] | several | 1.A.1.-.- | - | -
chloride (Cl-1) transport via diffusion (extracellular to periplasm) | Cl- [extracellular] → Cl- [cytosol] | several | - | - | -
magnesium (Mg+2) transport via diffusion (extracellular to periplasm) | Mg [extracellular] → Mg [cytosol] | several | 1.A.35.-.- | - | -
L-isoleucine transport via diffusion (extracellular to periplasm) | L-Isoleucine [extracellular] → L-Isoleucine [cytosol] | several | - | - | -
L-cysteine transport via diffusion (extracellular to periplasm) | L-Cysteine [extracellular] → L-Cysteine [cytosol] | several | - | - | -
cobalt (Co+2) transport via diffusion (extracellular to periplasm) | Co2+ [extracellular] → Co2+ [cytosol] | several | - | - | -
L-tyrosine transport via diffusion (extracellular to periplasm) | L-Tyrosine [extracellular] → L-Tyrosine [cytosol] | several | - | - | -
Hypoxanthine transport via diffusion (extracellular to periplasm) | HYXN [extracellular] → HYXN [cytosol] | several | - | - | -
- | L-Proline [extracellular] + L-Glutamate [extracellular] → L-Glutamate [cytosol] + L-Proline [cytosol] | several | - | - | -
EX_pi_e | Phosphate [extracellular] → Phosphate [cytosol] | several | - | - | -
Trans-Rxnavi-26433.Ce.Brachyexp.2-Deoxyribose_2-Deoxyribose | Thyminose [extracellular] → Thyminose [cytosol] | several | - | - | -
L-serine transport via diffusion (extracellular to periplasm) | L-Serine [extracellular] → L-Serine [cytosol] | several | - | - | -
glucose transport via diffusion (extracellular to periplasm) | D-Glucose [extracellular] → D-Glucose [cytosol] | several | - | - | -
L-threonine transport via diffusion (extracellular to periplasm) | L-Threonine [extracellular] → L-Threonine [cytosol] | several | - | - | -
Trans-Rxnbwi-115362.Ce.Maizeexp.Gly_Gly | Glycine [extracellular] → Glycine [cytosol] | several | - | - | -
L-glutamine transport via diffusion (extracellular to periplasm) | L-Glutamine [extracellular] → L-Glutamine [cytosol] | several | - | - | -
L-phenylalanine transport via diffusion (extracellular to periplasm) | L-Phenylalanine [extracellular] → L-Phenylalanine [cytosol] | several | - | - | -
Trans-Rxnbwi-115362.Ce.Maizeexp.Asn_Asn | L-Asparagine [extracellular] → L-Asparagine [cytosol] | several | - | - | -

Subsystem: Transport